1249615.4 (emmamglass/PATHGENN): Biosynthesis of 12-, 14- and 16-membered macrolides
Organism: Mycobacterium tuberculosis K
12 reactions and 6 genes.
The model file names no subsystems; reactions are grouped by the subsystem or pathway that their identifiers have in BiGG, VMH, KEGG or MetaCyc, so a group may be only a fragment of its pathway.
The model names genes by KEGG entries, such as sma:SAVERM_942. These are probably homologs, not this organism's own genes.

1. R06483
   7 Malonyl-CoA + Isobutyryl-CoA + 9 NADPH + 21 H+ + 5 L-methylmalonyl-CoA ⇌ 6,8a-Seco-6,8a-deoxy-5-oxoavermectin ''1b'' aglycone + 6 H2O + 9 NADP + 13 CoA + 12 CO2  (cytosol)
   Genes: sma:SAVERM_942

2. R06482
   9 NADPH + 21 H+ + 7 Malonyl-CoA + Isobutyryl-CoA + 5 L-methylmalonyl-CoA ⇌ 6,8a-Seco-6,8a-deoxy-5-oxoavermectin ''2b'' aglycone + 5 H2O + 9 NADP + 13 CoA + 12 CO2  (cytosol)
   Genes: sma:SAVERM_942

3. R06480
   2-Methylbutyryl-CoA + 9 NADPH + 21 H+ + 7 Malonyl-CoA + 5 L-methylmalonyl-CoA ⇌ 6,8a-Seco-6,8a-deoxy-5-oxoavermectin ''2a'' aglycone + 5 H2O + 9 NADP + 13 CoA + 12 CO2  (cytosol)
   Genes: sma:SAVERM_942

4. R06481
   9 NADPH + 21 H+ + 7 Malonyl-CoA + 2-Methylbutyryl-CoA + 5 L-methylmalonyl-CoA ⇌ 6,8a-Seco-6,8a-deoxy-5-oxoavermectin ''1a'' aglycone + 6 H2O + 9 NADP + 13 CoA + 12 CO2  (cytosol)
   Genes: sma:SAVERM_942

5. R06453
   6 NADPH + 13 H+ + Malonyl-CoA + 6 L-methylmalonyl-CoA → 8,8a-Deoxyoleandolide + H2O + 6 NADP + 7 CoA + 7 CO2  (cytosol)
   Genes: ag:AAF82408

6. rxn04312, EC 2.4.1.317
   dTDP-6-deoxy-D-allose + 5-O-beta-D-Mycaminosyltylonolide ⇌ Demethyllactenocin + dTDP  (cytosol)
   Genes: ag:CAA06512

7. rxn04323, EC 1.14.13.185
   YC-17 + NADPH + O2 + H+ → Neomethymycin + H2O + NADP  (cytosol)
   Genes: ag:AAC68886

8. rxn04324
   NADPH + O2 + H+ + YC-17 → Methymycin + H2O + NADP  (cytosol)
   Genes: ag:AAC68886

9. rxn04325
   Narbomycin + NADPH + O2 + H+ → Pikromycin + H2O + NADP  (cytosol)
   Genes: ag:AAC68886

10. Propanoyl-Coa:(2S)-Methylmalonyl-Coa Malonyltransferase (Cyclizing), EC 2.3.1.94
   6 Methylmalonyl-CoA + 6 NADPH + 12 H+ + Propionyl-CoA → 6-Deoxyerythronolide B + H2O + 6 NADP + 7 CoA + 6 CO2  (cytosol)
   Genes: aey:CDG81_13170

11. R06458
   5 NADPH + 11 H+ + Malonyl-CoA + 5 L-methylmalonyl-CoA → 10-Deoxymethynolide + 2 H2O + 5 NADP + 6 CoA + 6 CO2  (cytosol)
   Genes: ag:AAC69330

12. R06459
   5 NADPH + 12 H+ + Malonyl-CoA + 6 L-methylmalonyl-CoA → Narbonolide + 2 H2O + 5 NADP + 7 CoA + 7 CO2  (cytosol)
   Genes: ag:AAC69330